Glucosinolate biosynthesis in Listeria monocytogenes SLCC2378
Subsystem of Path2Models BMID000000142177, a genome-scale metabolic model of Listeria monocytogenes SLCC2378. It holds 3 reactions and 1 gene.
The model assigns no subsystems; reactions are grouped by the KEGG pathway of their KEGG reaction, so a group may be only a fragment of its pathway. Arrows are two-way because the pipeline did not curate directions.

1. L-Valine:2-oxoglutarate aminotransferase (MNXR32586_i), EC 2.6.1.42, 2.6.1.6
   3-methyl-2-oxobutanoate + L-glutamate <=> L-valine zwitterion + 2-oxoglutarate  (intracellular)
   Genes: LMOSLCC2378_0996

2. L-Isoleucine:2-oxoglutarate aminotransferase (MNXR31743_i), EC 2.6.1.42, 2.6.1.67
   2-oxoglutarate + L-isoleucine zwitterion <=> (S)-3-methyl-2-oxovalerate + L-glutamate  (intracellular)
   Genes: LMOSLCC2378_0996

3. L-Leucine:2-oxoglutarate aminotransferase (MNXR31792_i), EC 2.6.1.42, 2.6.1.6, 2.6.1.67
   4-methyl-2-oxopentanoate + L-glutamate <=> L-leucine zwitterion + 2-oxoglutarate  (intracellular)
   Genes: LMOSLCC2378_0996